AGORA2 Enterococcus faecalis Merz96: Xenobiotics metabolism
Organism: Enterococcus faecalis Merz96
27 reactions and 31 genes.

1. 5-Amino-4-imidazole carboxylate synthase
   5-Aminoimidazole + CO2 <-> 4-Amino-5-imidazolecarboxylic acid + H+  (cytosol)
   Genes: WP_002368266.1

2. alcophosphamide:NAD+ oxidoreductase
   Aldophosphamide + H+ + NADH <-> Alcophosphamide + NAD+  (cytosol)
   Genes: EFGG_RS18040 or EFGG_RS09020 or WP_002360997.1 or EFGG_RS17145 or WP_002369360.1

3. 3-Carboxy-2-hydroxymuconate semialdehyde decarboxylase
   2-Hydroxymuconate semialdehyde + CO2 <-> 3-Carboxy-2-hydroxymuconate semialdehyde + H+  (cytosol)
   Genes: WP_002368266.1

4. Cyanohydrin benzaldehyde-lyase
   Cyanohydrin <-> hydrogen cyanide + Ketone  (cytosol)
   Genes: WP_002331202.1

5. cyclic-imide amidohydrolase (decyclicizing)
   H2O + 2,5-Pyrroledione <-> H+ + Maleamate  (cytosol)
   Genes: EFGG_RS14685 or WP_002368905.1

6. Bis(4-chlorophenyl)methane carboxylase
   Bis(4-chlorophenyl)methane + CO2 <-> Bis(4-chlorophenyl)acetate + H+  (cytosol)
   Genes: WP_002368266.1

7. cis-3-Chloro-2-propene-1-ol:NAD+ oxidoreductase
   cis-3-Chloro-2-propene-1-ol + NAD+ <-> cis-3-Chloroallyl aldehyde + H+ + NADH  (cytosol)
   Genes: EFGG_RS17145 or WP_002369360.1 or EFGG_RS18040 or EFGG_RS09020 or WP_002360997.1

8. Cyromazine hydrolase
   Cyclopropylmelamine + H2O + H+ <-> N-Cyclopropylammeline + Ammonium  (cytosol)
   Genes: EFGG_RS15080

9. N-Cyclopropylammeline Hydrolase
   N-Cyclopropylammeline + H2O + H+ <-> N-Cyclopropylammelide + Ammonium  (cytosol)
   Genes: EFGG_RS15080

10. N-Cyclopropylammelide Hydrolase
   N-Cyclopropylammelide + H2O + H+ <-> Cyanuric acid + Cyclopropylamine  (cytosol)
   Genes: EFGG_RS15080

11. Cephalosporin-C acetylhdrolase
   Cephalosporin C + H2O <-> Acetate + Deacetylcephalosporin C + H+  (cytosol)
   Genes: WP_002367839.1

12. Dichloromethane chloride-lyase (chloride-hydrolysing)
   Dichloromethane + H2O <-> 2 Hydrochloric Acid + formaldehyde  (cytosol)
   Genes: EFGG_RS14150 or WP_002368841.1

13. 5-deoxy-5-fluorocytidine aminohydrolase
   5-Deoxy-5-fluorocytidine + H2O + H+ <-> 5-Deoxy-5-fluorouridine + Ammonium  (cytosol)
   Genes: EFGG_RS09700

14. N-Formimino-L-aspartate hydroxylase
   N-Formimino-L-aspartate <-> H2O + Imidazolone acetate  (cytosol)
   Genes: EFGG_RS09970 or EFGG_RS10590

15. N-Formimino-L-aspartate iminohydrolase
   H2O + N-Formimino-L-aspartate <-> N-Formyl-L-aspartate + Ammonium  (cytosol)
   Genes: EFGG_RS10655

16. 5-fluorouridine monophosphate:diphosphate phospho-alpha-D-ribosyl-transferase
   5-Fluorouracil + H+ + 5-Phospho-alpha-D-ribose 1-diphosphate <-> 5-Fluorouridine monophosphate + Diphosphate  (cytosol)
   Genes: WP_002369291.1 or EFGG_RS17345 or WP_002382407.1

17. (1-Hydroxycyclohexan-1-yl)acetyl-CoA cyclohexanone-lyase
   (1-Hydroxycyclohexan-1-yl)acetyl-CoA <-> Acetyl-CoA + Cyclohexanone + H+  (cytosol)
   Genes: WP_002368113.1 or WP_002368349.1

18. 2-Hydroxy-cyclohexan-1-one amidohydrolase
   epsilon-Caprolactam + H2O <-> 6-Aminohexanoate  (cytosol)
   Genes: EFGG_RS09970 or EFGG_RS10590

19. 2-Hydroxyisophthalate Decarboxylase
   H+ + 2-Hydroxy-1,3-benzenedicarboxylic acid <-> CO2 + Salicylic acid, o-Hydroxybenzoic acid  (cytosol)
   Genes: WP_002368266.1

20. Trichloroethanol:NAD+ Oxidoreductase, EC 1.1.1.1
   Chloral Hydrate + H+ + NADH -> Trichloroethanol + H2O + NAD+  (cytosol)
   Genes: EFGG_RS17145 or WP_002369360.1 or EFGG_RS18040 or EFGG_RS09020 or WP_002360997.1

21. 4-hydroxy-5-phenyltetrahydro-1,3-oxazin-2-one:NAD+ oxidoreductase
   4-Hydroxy-5-phenyltetrahydro-1,3-oxazin-2-one + NAD+ <-> 5-Phenyl-1,3-oxazinane-2,4-dione + H+ + NADH  (cytosol)
   Genes: EFGG_RS17145 or WP_002369360.1 or EFGG_RS18040 or EFGG_RS09020 or WP_002360997.1

22. ATP:5-methyldeoxycytidine-5-phosphate phosphotransferase
   ATP + Deoxy-5-methylcytidylate <-> 5-Methyldeoxycytidine diphosphate + ADP  (cytosol)
   Genes: WP_002356761.1

23. 2-phenyl-1,3-propanediol monocarbamate:NAD+ oxidoreductase
   2-Phenyl-1,3-propanediol monocarbamate + NAD+ <-> 3-Carbamoyl-2-phenylpropionaldehyde + H+ + NADH  (cytosol)
   Genes: WP_002369360.1 or EFGG_RS17145 or EFGG_RS09020 or WP_002360997.1 or EFGG_RS18040

24. ATP:streptomycin 6-phosphotransferase
   ATP + Streptomycin <-> ADP + Streptomycin 6-phosphate  (cytosol)
   Genes: EFGG_RS08285 or WP_002355594.1

25. trans-3-Chloro-2-propene-1-ol:NAD+ oxidoreductase
   NAD+ + trans-3-Chloro-2-propene-1-ol <-> H+ + NADH + trans-3-Chloroallyl aldehyde  (cytosol)
   Genes: EFGG_RS17145 or WP_002369360.1 or EFGG_RS18040 or EFGG_RS09020 or WP_002360997.1

26. 6-thioinosine 5-monophosphate:NAD+ oxidoreductase
   6-Thioinosine 5-monophosphate + H2O + NAD+ <-> 6-Thioxanthine 5-monophosphate + H+ + NADH  (cytosol)
   Genes: WP_002355966.1

27. ATP:viomycin O-phosphotransferase
   ATP + Viomycin <-> ADP + H+ + O-Phosphoviomycin  (cytosol)
   Genes: WP_002355572.1 or EFGG_RS15260 or WP_002390359.1 or WP_002368875.1 or WP_002356498.1